A KEGG organism pathway
Organism: Haemophilus influenzae 723 (Prokaryotes > Bacteria > other Gammaproteobacteria > Haemophilus)
The steps and any description are KEGG's general ones. This genome's genes are matched to them by orthology.

Reaction sequence 1 (genes listed for only part of it):
Step 1: GTP => 2,5-Diamino-6-(5-phospho-D-ribosylamino)pyrimidin-4(3H)-one. GTP + 4 H2O <=> Formate + 2,5-Diamino-6-(5-phospho-D-ribosylamino)pyrimidin-4(3H)-one + 2 Orthophosphate (R00425, EC 3.5.4.25). Catalysed by GTP cyclohydrolase II: ribA (NTHI723_01493).
Step 2: 2,5-Diamino-6-(5-phospho-D-ribosylamino)pyrimidin-4(3H)-one => 5-Amino-6-(5'-phosphoribosylamino)uracil. 2,5-Diamino-6-(5-phospho-D-ribosylamino)pyrimidin-4(3H)-one + H2O <=> 5-Amino-6-(5'-phosphoribosylamino)uracil + Ammonia (R03459, EC 3.5.4.26). Catalysed by diaminohydroxyphosphoribosylaminopyrimidine deaminase / 5-amino-6-(5-phosphoribosylamino)uracil reductase: ribD (NTHI723_00669).
Step 3: 5-Amino-6-(5'-phosphoribosylamino)uracil => 5-Amino-6-(5'-phospho-D-ribitylamino)uracil. 5-Amino-6-(5'-phospho-D-ribitylamino)uracil + NADP+ <=> 5-Amino-6-(5'-phosphoribosylamino)uracil + NADPH + H+ (R03458, EC 1.1.1.193). Catalysed by diaminohydroxyphosphoribosylaminopyrimidine deaminase / 5-amino-6-(5-phosphoribosylamino)uracil reductase: ribD.
Step 4: 5-Amino-6-(5'-phospho-D-ribitylamino)uracil => 5-Amino-6-(1-D-ribitylamino)uracil. Reaction R07280. No gene is listed for this step.
Step 5: New starting compound: D-Ribulose 5-phosphate => L-3,4-Dihydroxybutan-2-one 4-phosphate. D-Ribulose 5-phosphate <=> L-3,4-Dihydroxybutan-2-one 4-phosphate + Formate (R07281, EC 4.1.99.12). Catalysed by 3,4-dihydroxy 2-butanone 4-phosphate synthase: ribB (NTHI723_00846).
Step 6: 5-Amino-6-(1-D-ribitylamino)uracil + L-3,4-Dihydroxybutan-2-one 4-phosphate => 6,7-Dimethyl-8-(D-ribityl)lumazine. 5-Amino-6-(1-D-ribitylamino)uracil + L-3,4-Dihydroxybutan-2-one 4-phosphate <=> 6,7-Dimethyl-8-(D-ribityl)lumazine + 2 H2O + Orthophosphate (R04457, EC 2.5.1.78). Catalysed by 6,7-dimethyl-8-ribityllumazine synthase: ribH (NTHI723_00054).
Step 7: 6,7-Dimethyl-8-(D-ribityl)lumazine => Riboflavin. 2 6,7-Dimethyl-8-(D-ribityl)lumazine <=> Riboflavin + 5-Amino-6-(1-D-ribitylamino)uracil (R00066, EC 2.5.1.9). Catalysed by riboflavin synthase: ribE (NTHI723_00392).
Step 8: Riboflavin => FMN. ATP + Riboflavin <=> ADP + FMN (R00549, EC 2.7.1.26). Catalysed by riboflavin kinase / FMN adenylyltransferase: ribF (NTHI723_00649).
Step 9: FMN => FAD. ATP + FMN <=> Diphosphate + FAD (R00161, EC 2.7.7.2). Catalysed by riboflavin kinase / FMN adenylyltransferase: ribF.

Further reactions:
- FMN => Riboflavin. FMN + H2O <=> Riboflavin + Orthophosphate (R00548, EC 3.1.3.2). Catalysed by acid phosphatase (class B): aphA (NTHI723_01197).
- Dimethylallyl diphosphate => Dimethylallyl phosphate. Dimethylallyl diphosphate + H2O <=> Dimethylallyl phosphate + Orthophosphate (R12896, EC 3.6.1.-). Catalysed by ADP-ribose diphosphatase: nudF (NTHI723_01289).
- Prenol => Dimethylallyl phosphate. Prenol + ATP <=> Dimethylallyl phosphate + ADP (R12897, EC 2.7.1.-). Catalysed by hydroxyethylthiazole kinase: thiM (NTHI723_01272).

Name of this pathway: Riboflavin metabolism - Haemophilus influenzae 723
KEGG pathway hix00740
Class: Metabolism > Metabolism of cofactors and vitamins
